AGORA2 Salmonella enterica subsp enterica serovar Choleraesuis str A50: Arginine and proline metabolism
Organism: Salmonella enterica subsp enterica serovar Choleraesuis str A50
31 reactions and 28 genes.

1. 5-deoxyadenosine nuclosidase
   5-Deoxyadenosine + H2O -> 5-deoxyribose + Adenine  (cytosol)

2. acetylornithine transaminase, EC 2.6.1.11
   N(2)-acetyl-L-ornithine + 2-Oxoglutarate <-> 2-acetamido-5-oxopentanoate + L-glutamate  (cytosol)
   Genes: 904139.4.2877_7.peg

3. glutamate 5-kinase, EC 2.7.2.11
   ATP + L-glutamate -> ADP + L-Glutamate 5-phosphate  (cytosol)
   Genes: 904139.4.357.peg

4. Glutamate-5-semialdehyde dehydrogenase, reversible, EC 1.2.1.41
   L-Glutamate 5-phosphate + H+ + NADPH <-> L-Glutamate 5-semialdehyde + NADP+ + phosphate  (cytosol)
   Genes: 904139.4.358.peg

5. ornithine transacetylase, EC 2.3.1.35
   N(2)-acetyl-L-ornithine + L-glutamate <-> N-acetyl-L-glutamate(2-) + Ornithine  (cytosol)
   Genes: 904139.4.2876.peg

6. acetylglutamate kinase, EC 2.7.2.8
   N-acetyl-L-glutamate(2-) + ATP -> N-acetyl-L-gamma-glutamyl phosphate(3-) + ADP  (cytosol)
   Genes: SCA50_RS26300

7. Adenosylmethionine Decarboxylase, EC 4.1.1.50
   S-Adenosyl-L-methionine + H+ -> S-Adenosylmethioninamine + CO2  (cytosol)
   Genes: SCA50_RS07720

8. allophanate hydrolase, EC 3.5.1.54
   Allophanate + H2O + 3 H+ -> 2 CO2 + 2 Ammonium  (cytosol)
   Genes: SCA50_RS10545 and SCA50_RS10540

9. amidase, EC 3.5.1.4
   4-Guanidinobutanamide + H2O -> 4-Guanidinobutanoate + Ammonium  (cytosol)
   Genes: SCA50_RS08425

10. amidase, EC 3.5.1.4
   H2O + 2-Phenylacetamide -> Ammonium + phenylacetate  (cytosol)
   Genes: SCA50_RS08425

11. amidase, EC 3.5.1.4
   Acetamide + H2O -> Acetate + Ammonium  (cytosol)
   Genes: SCA50_RS08425

12. amidase, EC 3.5.1.4
   Acrylamide + H2O -> acrylate + Ammonium  (cytosol)
   Genes: SCA50_RS08425

13. Arginine deiminase, EC 3.5.3.6
   L-arginine + H2O -> L-citrulline + Ammonium  (cytosol)
   Genes: SCA50_RS27810

14. arginine decarboxylase, EC 4.1.1.19
   L-arginine + H+ -> agmatinium(2+) + CO2  (cytosol)
   Genes: SCA50_RS27100 or SCA50_RS21450

15. agmatinase, EC 3.5.3.11
   agmatinium(2+) + H2O -> Putrescine + Urea  (cytosol)
   Genes: SCA50_RS21415

16. Putrescine Transaminase, EC 2.6.1.29
   2-Oxoglutarate + Putrescine -> 4-Aminobutanal + L-glutamate  (cytosol)
   Genes: SCA50_RS22120

17. Arginine succinyltransferase, EC 2.3.1.109
   L-arginine + Succinyl-CoA -> CoA + H+ + N2-Succinyl-L-arginine  (cytosol)
   Genes: SCA50_RS13385

18. Carbamate kinase, EC 2.7.2.2
   ATP + CO2 + Ammonium <-> ADP + Carbamoyl phosphate + 2 H+  (cytosol)
   Genes: SCA50_RS27805 or SCA50_RS09720

19. L-Erythro-4-Hydroxyglutamate:2-Oxoglutarate Aminotransferase, EC 2.6.1.1
   2-Oxoglutarate + erythro-4-hydroxy-L-glutamate(1-) -> 4-hydroxy-2-oxoglutarate(2-) + L-glutamate  (cytosol)
   Genes: SCA50_RS11645

20. 2-dehydro-3-deoxy-phosphogluconate aldolase, EC 4.1.2.14
   4-hydroxy-2-oxoglutarate(2-) <-> glyoxylate + Pyruvate  (cytosol)
   Genes: (SCA50_RS16010 or SCA50_RS27720 or SCA50_RS24655) and SCA50_RS16010

21. methylthioadenosine nucleosidase, EC 3.2.2.16
   5-Methylthioadenosine + H2O -> 5-Methylthio-D-ribose + Adenine  (cytosol)
   Genes: SCA50_RS07930 and SCA50_RS07930

22. L-ProlineNADP+ 5-oxidoreductase, EC 1.5.1.2
   NADP+ + L-proline <-> 1-Pyrroline-5-carboxylate + 2 H+ + NADPH  (cytosol)
   Genes: SCA50_RS09020

23. L-ProlineNAD+ 5-Oxidoreductase, EC 1.5.1.2, 1.5.99.8
   NAD+ + L-proline -> 1-Pyrroline-5-carboxylate + 2 H+ + NADH  (cytosol)
   Genes: SCA50_RS09020

24. Proline Dehydrogenase, EC 1.5.-.-, 1.5.99.8
   FAD + L-proline -> 1-Pyrroline-5-carboxylate + FADH2 + H+  (cytosol)
   Genes: SCA50_RS12210

25. Proline dehydrogenase (trans-4-Hydroxy-L-proline), EC 1.5.99.8
   trans-4-hydroxy-L-proline + FAD <-> L-1-Pyrroline-3-hydroxy-5-carboxylate + FADH2 + H+  (cytosol)
   Genes: SCA50_RS12210

26. Succinylglutamate desuccinylase, EC 3.5.1.96
   H2O + N2-Succinyl-L-glutamate -> L-glutamate + Succinate  (cytosol)
   Genes: SCA50_RS13390

27. Succinylornithine transaminase, EC 2.6.1.81
   2-Oxoglutarate + N2-Succinyl-L-ornithine -> L-glutamate + N2-Succinyl-L-glutamate 5-semialdehyde  (cytosol)
   Genes: SCA50_RS13380

28. Glutathionylspermidine amidase, EC 3.5.1.78
   Glutathionylspermidine + H2O -> Reduced glutathione + Spermidine  (cytosol)
   Genes: SCA50_RS21715

29. Glutathionylspermidine synthetase, EC 6.3.1.8
   ATP + Reduced glutathione + Spermidine -> ADP + Glutathionylspermidine + H+ + phosphate  (cytosol)
   Genes: SCA50_RS21715

30. Spermidine acetyltransferase, EC 2.3.1.57
   Acetyl-CoA + Spermidine -> N(1)-acetylspermidinium(2+) + CoA + H+  (cytosol)
   Genes: SCA50_RS14330

31. Spermidine acetyltransferase (N8), EC 2.3.1.57, 2.6.1.29
   Acetyl-CoA + Spermidine -> CoA + H+ + N(8)-acetylspermidinium(2+)  (cytosol)
   Genes: SCA50_RS14330